One subsystem of blankName (saracardoso/Metabolic_Models), a genome-scale metabolic model of Homo sapiens: 6 reactions and 13 genes.

- FAD + H2O -> AMP + FMN + 2 H+ in the cytosol. MAR06509 (EC 3.6.1.9, 3.6.1.18), encoded by ENPP3 or ENPP1. PMID 11579996, 11946484, 1315502, 5636362, 8881717, 9211338. Closed in the default model.
- FMN + H2O -> Pi + riboflavin in the cytosol. MAR06507 (EC 3.1.3.2), encoded by ACP3 or ACP5 or ACP4 or ACP1 or PXYLP1 or ACP6 or ACP7. PMID 12623014, 14630025. Closed in the default model.
- ATP + riboflavin -> ADP + FMN + H+ in the cytosol. MAR06506 (EC 2.7.1.26), encoded by RFK. PMID 12623014, 14630025.
- ATP + FMN + H+ -> FAD + PPi in the cytosol. MAR06508 (EC 2.7.7.2), encoded by FLAD1 or LENEP. PMID 16643857, 2157358, 6298797.
- FAD + H+ + NADH -> FADH2 + NAD+ in the cytosol. MAR06510 (EC 1.5.1.38), no gene assigned. PMID 10620517. Closed in the default model.
- FAD + H+ + NADPH -> FADH2 + NADP+ in the cytosol. MAR06511 (EC 1.5.1.30), encoded by BLVRB. PMID 10620517. Closed in the default model.

Subsystem: Riboflavin metabolism